Path2Models BMID000000141626: Biosynthesis of unsaturated fatty acids
Organism: Halopiger xanaduensis (strain DSM 18323 / JCM 14033 / SH-6)
3 reactions and 5 genes.
The model assigns no subsystems; reactions are grouped by the KEGG pathway of their KEGG reaction, so a group may be only a fragment of its pathway. Arrows are two-way because the pipeline did not curate directions.

1. R07763 (MNXR192_i), EC 1.1.1.100
   H(+) + 3-Oxostearoyl-[acp] + NADPH <=> 3-Hydroxyoctadecanoyl-[acp] + NADP(+)  (intracellular)
   Genes: HALXA_RS18040 or HALXA_RS06430 or HALXA_RS07405 or HALXA_RS10180

2. R07759 (MNXR60504_i), EC 1.1.1.-, 1.1.1.211, 1.1.1.330
   H(+) + 3-oxooctadecanoyl-CoA(4-) + NADPH <=> 3-hydroxyoctadecanoyl-CoA(4-) + NADP(+)  (intracellular)
   Genes: HALXA_RS18040 or HALXA_RS06430 or HALXA_RS07405 or HALXA_RS10180

3. Palmitoyl-CoA hydrolase (MNXR1988_i), EC 3.1.2.2, 3.1.2.22
   H2O + palmitoyl-CoA <=> H(+) + palmitate + CoA  (intracellular)
   Genes: HALXA_RS05245

Genes: HALXA_RS18040, HALXA_RS06430, HALXA_RS07405, HALXA_RS10180, HALXA_RS05245